AGORA2 Escherichia coli 2719100: Fatty acid synthesis
Organism: Escherichia coli 2719100
132 reactions and 16 genes.

1. 2-methylpropionyl-ACPmalonyl-[acyl-carrier-protein] C-acyltransferase (decarboxylating) (3OAS2M3), EC 2.3.1.41
   2-methylpropionyl-ACP,isobutyryl-ACP + H+ + Malonyl-[acyl-carrier protein] -> 4-methyl-3-oxo-pentanoyl-ACP + acyl carrier protein + CO2  (cytosol)
   Genes: EC2719100_RS07885 and EC2719100_RS07905

2. 4-methyl-3-oxo-pentanoyl-ACPNADP+ oxidoreductase (3OAR4M5), EC 1.1.1.100
   4-methyl-3-oxo-pentanoyl-ACP + H+ + NADPH <-> 4-methyl-3-hydroxy-pentanoyl-ACP + NADP+  (cytosol)
   Genes: EC2719100_RS01480 or EC2719100_RS26235 or EC2719100_RS07895

3. 3-methylbutanoyl-ACPmalonyl-[acyl-carrier-protein] C-acyltransferase (decarboxylating) (3OAS3M4), EC 2.3.1.41
   3-methylbutanoyl-ACP,isovaleryl-ACP + H+ + Malonyl-[acyl-carrier protein] -> 5-methyl-3-oxo-hexanoyl-ACP + acyl carrier protein + CO2  (cytosol)
   Genes: EC2719100_RS07885 and EC2719100_RS07905

4. 5-methyl-3-oxo-hexanoyl-ACPNADP+ oxidoreductase (3OAR5M6), EC 1.1.1.100
   5-methyl-3-oxo-hexanoyl-ACP + H+ + NADPH <-> 5-methyl-3-hydroxy-hexanoyl-ACP + NADP+  (cytosol)
   Genes: EC2719100_RS01480 or EC2719100_RS07895 or EC2719100_RS26235

5. 5-methyl-3-hydroxy-hexanoyl-ACP hydro-lyase (3HAD5M6), EC 4.2.1.59
   5-methyl-3-hydroxy-hexanoyl-ACP -> 5-methyl-trans-hex-2-enoyl-ACP + H2O  (cytosol)

6. 5-methyl-trans-hex-2-enoyl-ACPNAD+ oxidoreductase (A-specific) (EAR5M6x), EC 1.3.1.9
   5-methyl-trans-hex-2-enoyl-ACP + H+ + NADH -> 5-methyl-hexanoyl-ACP + NAD+  (cytosol)
   Genes: EC2719100_RS09350

7. 5-methyl-hexanoyl-ACPmalonyl-[acyl-carrier-protein] C-acyltransferase (decarboxylating) (3OAS5M6), EC 2.3.1.41
   5-methyl-hexanoyl-ACP + H+ + Malonyl-[acyl-carrier protein] -> 7-methyl-3-oxo-octanoyl-ACP + acyl carrier protein + CO2  (cytosol)
   Genes: EC2719100_RS07885 and EC2719100_RS07905

8. 7-methyl-3-oxo-octanoyl-ACPNADP+ oxidoreductase (3OAR7M8), EC 1.1.1.100
   7-methyl-3-oxo-octanoyl-ACP + H+ + NADPH <-> 7-methyl-3-hydroxy-octanoyl-ACP + NADP+  (cytosol)
   Genes: EC2719100_RS01480 or EC2719100_RS07895 or EC2719100_RS26235

9. 7-methyl-3-hydroxy-octanoyl-ACP hydro-lyase (3HAD7M8), EC 4.2.1.59
   7-methyl-3-hydroxy-octanoyl-ACP -> 7-methyl-trans-oct-2-enoyl-ACP + H2O  (cytosol)

10. 7-methyl-trans-oct-2-enoyl-ACPNAD+ oxidoreductase (A-specific) (EAR7M8x), EC 1.3.1.9
   7-methyl-trans-oct-2-enoyl-ACP + H+ + NADH -> 7-methyl-octanoyl-ACP + NAD+  (cytosol)
   Genes: EC2719100_RS09350

11. 7-methyl-octanoyl-ACPmalonyl-[acyl-carrier-protein] C-acyltransferase (decarboxylating) (3OAS7M8), EC 2.3.1.41
   7-methyl-octanoyl-ACP + H+ + Malonyl-[acyl-carrier protein] -> 9-methyl-3-oxo-decanoyl-ACP + acyl carrier protein + CO2  (cytosol)
   Genes: EC2719100_RS07885 and EC2719100_RS07905

12. 9-methyl-3-oxo-decanoyl-ACPNADP+ oxidoreductase (3OAR9M10), EC 1.1.1.100
   9-methyl-3-oxo-decanoyl-ACP + H+ + NADPH <-> 9-methyl-3-hydroxy-decanoyl-ACP + NADP+  (cytosol)
   Genes: EC2719100_RS07895 or EC2719100_RS26235 or EC2719100_RS01480

13. 9-methyl-3-hydroxy-decanoyl-ACP hydro-lyase (3HAD9M10), EC 4.2.1.59
   9-methyl-3-hydroxy-decanoyl-ACP -> 9-methyl-trans-dec-2-enoyl-ACP + H2O  (cytosol)

14. 9-methyl-trans-dec-2-enoyl-ACPNAD+ oxidoreductase (A-specific) (EAR9M10x), EC 1.3.1.9
   9-methyl-trans-dec-2-enoyl-ACP + H+ + NADH -> 9-methyl-decanoyl-ACP + NAD+  (cytosol)
   Genes: EC2719100_RS09350

15. 9-methyl-decanoyl-ACPmalonyl-[acyl-carrier-protein] C-acyltransferase (decarboxylating) (3OAS9M10), EC 2.3.1.41
   9-methyl-decanoyl-ACP + H+ + Malonyl-[acyl-carrier protein] -> 11-methyl-3-oxo-dodecanoyl-ACP + acyl carrier protein + CO2  (cytosol)
   Genes: EC2719100_RS07885 and EC2719100_RS07905

16. 11-methyl-3-oxo-dodecanoyl-ACPNADP+ oxidoreductase (3OAR11M12), EC 1.1.1.100
   11-methyl-3-oxo-dodecanoyl-ACP + H+ + NADPH <-> 11-methyl-3-hydroxy-dodecanoyl-ACP + NADP+  (cytosol)
   Genes: EC2719100_RS26235 or EC2719100_RS07895 or EC2719100_RS01480

17. 11-methyl-3-hydroxy-dodecanoyl-ACP hydro-lyase (3HAD11M12), EC 4.2.1.59
   11-methyl-3-hydroxy-dodecanoyl-ACP -> 11-methyl-trans-dodec-2-enoyl-ACP + H2O  (cytosol)

18. 11-methyl-trans-dodec-2-enoyl-ACPNAD+ oxidoreductase (A-specific) (EAR11M12x), EC 1.3.1.9
   11-methyl-trans-dodec-2-enoyl-ACP + H+ + NADH -> 11-methyl-dodecanoyl-ACP + NAD+  (cytosol)
   Genes: EC2719100_RS09350

19. 11-methyl-dodecanoyl-ACPmalonyl-[acyl-carrier-protein] C-acyltransferase (decarboxylating) (3OAS11M12), EC 2.3.1.41
   11-methyl-dodecanoyl-ACP + H+ + Malonyl-[acyl-carrier protein] -> 13-methyl-3-oxo-tetra-decanoyl-ACP + acyl carrier protein + CO2  (cytosol)
   Genes: EC2719100_RS07905 and EC2719100_RS07885

20. 13-methyl-3-oxo-tetra-decanoyl-ACPNADP+ oxidoreductase (3OAR13M14), EC 1.1.1.100
   13-methyl-3-oxo-tetra-decanoyl-ACP + H+ + NADPH <-> 13-methyl-3-hydroxy-tetra-decanoyl-ACP + NADP+  (cytosol)
   Genes: EC2719100_RS07895 or EC2719100_RS26235 or EC2719100_RS01480

21. 13-methyl-3-hydroxy-tetra-decanoyl-ACP hydro-lyase (3HAD13M14), EC 4.2.1.59
   13-methyl-3-hydroxy-tetra-decanoyl-ACP -> 13-methyl-trans-tetra-dec-2-enoyl-ACP + H2O  (cytosol)

22. 13-methyl-trans-tetra-dec-2-enoyl-ACPNAD+ oxidoreductase (A-specific) (EAR13M14x), EC 1.3.1.9
   13-methyl-trans-tetra-dec-2-enoyl-ACP + H+ + NADH -> 13-methyl-tetra-decanoyl-ACP + NAD+  (cytosol)
   Genes: EC2719100_RS09350

23. 13-methyl-tetra-decanoyl-ACPmalonyl-[acyl-carrier-protein] C-acyltransferase (decarboxylating) (3OAS13M14), EC 2.3.1.41
   13-methyl-tetra-decanoyl-ACP + H+ + Malonyl-[acyl-carrier protein] -> 15-methyl-3-oxo-hexa-decanoyl-ACP + acyl carrier protein + CO2  (cytosol)
   Genes: EC2719100_RS07885 and EC2719100_RS07905

24. 15-methyl-3-oxo-hexa-decanoyl-ACPNADP+ oxidoreductase (3OAR15M16), EC 1.1.1.100
   15-methyl-3-oxo-hexa-decanoyl-ACP + H+ + NADPH <-> 15-methyl-3-hydroxy-hexa-decanoyl-ACP + NADP+  (cytosol)
   Genes: EC2719100_RS07895 or EC2719100_RS26235 or EC2719100_RS01480

25. 15-methyl-3-hydroxy-hexa-decanoyl-ACP hydro-lyase (3HAD15M16), EC 4.2.1.59
   15-methyl-3-hydroxy-hexa-decanoyl-ACP -> 15-methyl-trans-hexa-dec-2-enoyl-ACP + H2O  (cytosol)

26. 15-methyl-trans-hexa-dec-2-enoyl-ACPNAD+ oxidoreductase (A-specific) (EAR15M16x), EC 1.3.1.9
   15-methyl-trans-hexa-dec-2-enoyl-ACP + H+ + NADH -> 15-methyl-hexa-decanoyl-ACP + NAD+  (cytosol)
   Genes: EC2719100_RS09350

27. 4-methyl-3-oxo-hexanoyl-ACPmalonyl-[acyl-carrier-protein] C-acyltransferase (decarboxylating) (3OAS4M3O6), EC 2.3.1.41
   2-methylbutanoyl-ACP,2-methylbutyryl-ACP + H+ + Malonyl-[acyl-carrier protein] -> 4-methyl-3-oxo-hexanoyl-ACP + acyl carrier protein + CO2  (cytosol)
   Genes: EC2719100_RS07885 and EC2719100_RS07905

28. 4-methyl-3-oxo-hexanoyl-ACPNADP+ oxidoreductase (3OAR4M6), EC 1.1.1.100
   4-methyl-3-oxo-hexanoyl-ACP + H+ + NADPH <-> 4-methyl-3-hydroxy-hexanoyl-ACP + NADP+  (cytosol)
   Genes: EC2719100_RS01480 or EC2719100_RS07895 or EC2719100_RS26235

29. 4-methyl-3-hydroxy-hexanoyl-ACP hydro-lyase (3HAD4M6), EC 4.2.1.59
   4-methyl-3-hydroxy-hexanoyl-ACP -> 4-methyl-trans-hex-2-enoyl-ACP + H2O  (cytosol)

30. 4-methyl-trans-hex-2-enoyl-ACPNAD+ oxidoreductase (A-specific) (EAR4M6x), EC 1.3.1.9
   4-methyl-trans-hex-2-enoyl-ACP + H+ + NADH -> 4-methyl-hexanoyl-ACP + NAD+  (cytosol)
   Genes: EC2719100_RS09350

31. 4-methyl-hexanoyl-ACPmalonyl-[acyl-carrier-protein] C-acyltransferase (decarboxylating) (3OAS4M6), EC 2.3.1.41
   4-methyl-hexanoyl-ACP + H+ + Malonyl-[acyl-carrier protein] -> 6-methyl-3-oxo-octanoyl-ACP + acyl carrier protein + CO2  (cytosol)
   Genes: EC2719100_RS07885 and EC2719100_RS07905

32. 6-methyl-3-oxo-octanoyl-ACPNADP+ oxidoreductase (3OAR6M8), EC 1.1.1.100
   6-methyl-3-oxo-octanoyl-ACP + H+ + NADPH <-> 6-methyl-3-hydroxy-octanoyl-ACP + NADP+  (cytosol)
   Genes: EC2719100_RS01480 or EC2719100_RS26235 or EC2719100_RS07895

33. 6-methyl-3-hydroxy-octanoyl-ACP hydro-lyase (3HAD6M8), EC 4.2.1.59
   6-methyl-3-hydroxy-octanoyl-ACP -> 6-methyl-trans-oct-2-enoyl-ACP + H2O  (cytosol)

34. 6-methyl-trans-oct-2-enoyl-ACPNAD+ oxidoreductase (A-specific) (EAR6M8x), EC 1.3.1.9
   6-methyl-trans-oct-2-enoyl-ACP + H+ + NADH -> 6-methyl-octanoyl-ACP + NAD+  (cytosol)
   Genes: EC2719100_RS09350

35. 6-methyl-octanoyl-ACPmalonyl-[acyl-carrier-protein] C-acyltransferase (decarboxylating) (3OAS6M8), EC 2.3.1.41
   6-methyl-octanoyl-ACP + H+ + Malonyl-[acyl-carrier protein] -> 8-methyl-3-oxo-decanoyl-ACP + acyl carrier protein + CO2  (cytosol)
   Genes: EC2719100_RS07905 and EC2719100_RS07885

36. 8-methyl-3-oxo-decanoyl-ACPNADP+ oxidoreductase (3OAR8M10), EC 1.1.1.100
   8-methyl-3-oxo-decanoyl-ACP + H+ + NADPH <-> 8-methyl-3-hydroxy-decanoyl-ACP + NADP+  (cytosol)
   Genes: EC2719100_RS07895 or EC2719100_RS26235 or EC2719100_RS01480

37. 8-methyl-3-hydroxy-decanoyl-ACP hydro-lyase (3HAD8M10), EC 4.2.1.59
   8-methyl-3-hydroxy-decanoyl-ACP -> 8-methyl-trans-dec-2-enoyl-ACP + H2O  (cytosol)

38. 8-methyl-trans-dec-2-enoyl-ACPNAD+ oxidoreductase (A-specific) (EAR8M10x), EC 1.3.1.9
   8-methyl-trans-dec-2-enoyl-ACP + H+ + NADH -> 8-methyl-decanoyl-ACP + NAD+  (cytosol)
   Genes: EC2719100_RS09350

39. 8-methyl-decanoyl-ACPmalonyl-[acyl-carrier-protein] C-acyltransferase (decarboxylating) (3OAS8M10), EC 2.3.1.41
   8-methyl-decanoyl-ACP + H+ + Malonyl-[acyl-carrier protein] -> 10-methyl-3-oxo-dodecanoyl-ACP + acyl carrier protein + CO2  (cytosol)
   Genes: EC2719100_RS07885 and EC2719100_RS07905

40. 10-methyl-3-oxo-dodecanoyl-ACPNADP+ oxidoreductase (3OAR10M12), EC 1.1.1.100
   10-methyl-3-oxo-dodecanoyl-ACP + H+ + NADPH <-> 10-methyl-3-hydroxy-dodecanoyl-ACP + NADP+  (cytosol)
   Genes: EC2719100_RS07895 or EC2719100_RS26235 or EC2719100_RS01480

41. 10-methyl-3-hydroxy-dodecanoyl-ACP hydro-lyase (3HAD10M12), EC 4.2.1.59
   10-methyl-3-hydroxy-dodecanoyl-ACP -> 10-methyl-trans-dodec-2-enoyl-ACP + H2O  (cytosol)

42. 10-methyl-trans-dodec-2-enoyl-ACPNAD+ oxidoreductase (A-specific) (EAR10M12x), EC 1.3.1.9
   10-methyl-trans-dodec-2-enoyl-ACP + H+ + NADH -> 10-methyl-dodecanoyl-ACP + NAD+  (cytosol)
   Genes: EC2719100_RS09350

43. 10-methyl-dodecanoyl-ACPmalonyl-[acyl-carrier-protein] C-acyltransferase (decarboxylating) (3OAS10M12), EC 2.3.1.41
   10-methyl-dodecanoyl-ACP + H+ + Malonyl-[acyl-carrier protein] -> 12-methyl-3-oxo-tetra-decanoyl-ACP + acyl carrier protein + CO2  (cytosol)
   Genes: EC2719100_RS07885 and EC2719100_RS07905

44. 12-methyl-3-oxo-tetra-decanoyl-ACPNADP+ oxidoreductase (3OAR12M14), EC 1.1.1.100
   12-methyl-3-oxo-tetra-decanoyl-ACP + H+ + NADPH <-> 12-methyl-3-hydroxy-tetra-decanoyl-ACP + NADP+  (cytosol)
   Genes: EC2719100_RS01480 or EC2719100_RS07895 or EC2719100_RS26235

45. 12-methyl-3-hydroxy-tetra-decanoyl-ACP hydro-lyase (3HAD12M14), EC 4.2.1.59
   12-methyl-3-hydroxy-tetra-decanoyl-ACP -> 12-methyl-trans-tetra-dec-2-enoyl-ACP + H2O  (cytosol)

46. 12-methyl-trans-tetra-dec-2-enoyl-ACPNAD+ oxidoreductase (A-specific) (EAR12M14x), EC 1.3.1.9
   12-methyl-trans-tetra-dec-2-enoyl-ACP + H+ + NADH -> 12-methyl-tetra-decanoyl-ACP + NAD+  (cytosol)
   Genes: EC2719100_RS09350

47. 12-methyl-tetra-decanoyl-ACPmalonyl-[acyl-carrier-protein] C-acyltransferase (decarboxylating) (3OAS12M14), EC 2.3.1.41
   12-methyl-tetra-decanoyl-ACP + H+ + Malonyl-[acyl-carrier protein] -> 14-methyl-3-oxo-hexa-decanoyl-ACP + acyl carrier protein + CO2  (cytosol)
   Genes: EC2719100_RS07905 and EC2719100_RS07885

48. 14-methyl-3-oxo-hexa-decanoyl-ACPNADP+ oxidoreductase (3OAR14M16), EC 1.1.1.100
   14-methyl-3-oxo-hexa-decanoyl-ACP + H+ + NADPH <-> 14-methyl-3-hydroxy-hexa-decanoyl-ACP + NADP+  (cytosol)
   Genes: EC2719100_RS01480 or EC2719100_RS26235 or EC2719100_RS07895

49. 14-methyl-3-hydroxy-hexa-decanoyl-ACP hydro-lyase (3HAD14M16), EC 4.2.1.59
   14-methyl-3-hydroxy-hexa-decanoyl-ACP -> 14-methyl-trans-hexa-dec-2-enoyl-ACP + H2O  (cytosol)

50. 14-methyl-trans-hexa-dec-2-enoyl-ACPNAD+ oxidoreductase (A-specific) (EAR14M16x), EC 1.3.1.9
   14-methyl-trans-hexa-dec-2-enoyl-ACP + H+ + NADH -> 14-methyl-hexa-decanoyl-ACP + NAD+  (cytosol)
   Genes: EC2719100_RS09350

51. 10-methyl-trans-undec-2-enoyl-ACPNAD+ oxidoreductase (A-specific) (EAR10M11x), EC 1.3.1.9
   10-methyl-trans-undec-2-enoyl-ACP + H+ + NADH -> 10-methyl-undecanoyl-ACP + NAD+  (cytosol)
   Genes: EC2719100_RS09350

52. 10-methyl-undecanoyl-ACPmalonyl-[acyl-carrier-protein] C-acyltransferase (decarboxylating) (3OAS10M11), EC 2.3.1.41
   10-methyl-undecanoyl-ACP + H+ + Malonyl-[acyl-carrier protein] -> 12-methyl-3-oxo-tridecanoyl-ACP + acyl carrier protein + CO2  (cytosol)
   Genes: EC2719100_RS07885 and EC2719100_RS07905

53. 12-methyl-3-oxo-tridecanoyl-ACPNADP+ oxidoreductase (3OAR12M13), EC 1.1.1.100
   12-methyl-3-oxo-tridecanoyl-ACP + H+ + NADPH <-> 12-methyl-3-hydroxy-tridecanoyl-ACP + NADP+  (cytosol)
   Genes: EC2719100_RS26235 or EC2719100_RS07895 or EC2719100_RS01480

54. 12-methyl-trans-tridec-2-enoyl-ACPNAD+ oxidoreductase (A-specific) (EAR12M13x), EC 1.3.1.9
   12-methyl-trans-tridec-2-enoyl-ACP + H+ + NADH -> 12-methyl-tridecanoyl-ACP + NAD+  (cytosol)
   Genes: EC2719100_RS09350

55. 12-methyl-tridecanoyl-ACPmalonyl-[acyl-carrier-protein] C-acyltransferase (decarboxylating) (3OAS12M13), EC 2.3.1.41
   12-methyl-tridecanoyl-ACP + H+ + Malonyl-[acyl-carrier protein] -> 14-methyl-3-oxo-pentadecanoyl-ACP + acyl carrier protein + CO2  (cytosol)
   Genes: EC2719100_RS07905 and EC2719100_RS07885

56. 14-methyl-3-oxo-pentadecanoyl-ACPNADP+ oxidoreductase (3OAR14M15), EC 1.1.1.100
   14-methyl-3-oxo-pentadecanoyl-ACP + H+ + NADPH <-> 14-methyl-3-hydroxy-pentadecanoyl-ACP + NADP+  (cytosol)
   Genes: EC2719100_RS01480 or EC2719100_RS26235 or EC2719100_RS07895

57. 14-methyl-trans-pentadec-2-enoyl-ACPNAD+ oxidoreductase (A-specific) (EAR14M15x), EC 1.3.1.9
   14-methyl-trans-pentadec-2-enoyl-ACP + H+ + NADH -> 14-methyl-pentadecanoyl-ACP + NAD+  (cytosol)
   Genes: EC2719100_RS09350

58. 4-methyl-trans-pent-2-enoyl-ACPNAD+ oxidoreductase (A-specific) (EAR4M5x), EC 1.3.1.9
   4-methyl-trans-pent-2-enoyl-ACP + H+ + NADH -> 4-methyl-pentanoyl-ACP + NAD+  (cytosol)
   Genes: EC2719100_RS09350

59. 4-methyl-pentanoyl-ACPmalonyl-[acyl-carrier-protein] C-acyltransferase (decarboxylating) (3OAS4M5), EC 2.3.1.41
   4-methyl-pentanoyl-ACP + H+ + Malonyl-[acyl-carrier protein] -> 6-methyl-3-oxo-heptanoyl-ACP + acyl carrier protein + CO2  (cytosol)
   Genes: EC2719100_RS07905 and EC2719100_RS07885

60. 6-methyl-3-oxo-heptanoyl-ACPNADP+ oxidoreductase (3OAR6M7), EC 1.1.1.100
   6-methyl-3-oxo-heptanoyl-ACP + H+ + NADPH <-> 6-methyl-3-hydroxy-heptanoyl-ACP + NADP+  (cytosol)
   Genes: EC2719100_RS01480 or EC2719100_RS26235 or EC2719100_RS07895

61. 6-methyl-trans-hept-2-enoyl-ACPNAD+ oxidoreductase (A-specific) (EAR6M7x), EC 1.3.1.9
   6-methyl-trans-hept-2-enoyl-ACP + H+ + NADH -> 6-methyl-heptanoyl-ACP + NAD+  (cytosol)
   Genes: EC2719100_RS09350

62. 6-methyl-heptanoyl-ACPmalonyl-[acyl-carrier-protein] C-acyltransferase (decarboxylating) (3OAS6M7), EC 2.3.1.41
   6-methyl-heptanoyl-ACP + H+ + Malonyl-[acyl-carrier protein] -> 8-methyl-3-oxo-nonanoyl-ACP + acyl carrier protein + CO2  (cytosol)
   Genes: EC2719100_RS07905 and EC2719100_RS07885

63. 8-methyl-3-oxo-nonanoyl-ACPNADP+ oxidoreductase (3OAR8M9), EC 1.1.1.100
   8-methyl-3-oxo-nonanoyl-ACP + H+ + NADPH <-> 8-methyl-3-hydroxy-nonanoyl-ACP + NADP+  (cytosol)
   Genes: EC2719100_RS07895 or EC2719100_RS26235 or EC2719100_RS01480

64. 8-methyl-trans-non-2-enoyl-ACPNAD+ oxidoreductase (A-specific) (EAR8M9x), EC 1.3.1.9
   8-methyl-trans-non-2-enoyl-ACP + H+ + NADH -> 8-methyl-nonanoyl-ACP + NAD+  (cytosol)
   Genes: EC2719100_RS09350

65. 8-methyl-nonanoyl-ACPmalonyl-[acyl-carrier-protein] C-acyltransferase (decarboxylating) (3OAS8M9), EC 2.3.1.41
   8-methyl-nonanoyl-ACP + H+ + Malonyl-[acyl-carrier protein] -> 10-methyl-3-oxo-undecanoyl-ACP + acyl carrier protein + CO2  (cytosol)
   Genes: EC2719100_RS07905 and EC2719100_RS07885

66. 10-methyl-3-oxo-undecanoyl-ACPNADP+ oxidoreductase (3OAR10M11), EC 1.1.1.100
   10-methyl-3-oxo-undecanoyl-ACP + H+ + NADPH <-> 10-methyl-3-hydroxy-undecanoyl-ACP + NADP+  (cytosol)
   Genes: EC2719100_RS01480 or EC2719100_RS26235 or EC2719100_RS07895

67. 3-hydroxyacyl-CoA dehydratase (3-hydroxyisobutyryl-CoA) (ECOAH12), EC 4.2.1.17
   2-Methylprop-2-enoyl-CoA + H2O -> (S)-3-Hydroxyisobutyryl-CoA  (cytosol)
   Genes: EC2719100_RS23450 or EC2719100_RS14880

68. 3-hydroxyacyl-CoA ((R)-3-hydroxybutanoyl-CoA) (ECOAH1R), EC 4.2.1.55
   (R)-3-hydroxybutanoyl-CoA(4-) <-> crotonoyl-CoA(4-) + H2O  (cytosol)
   Genes: EC2719100_RS26225

69. 3-hydroxyacyl-CoA dehydratase (3-hydroxybutanoyl-CoA) (ECOAH1), EC 4.2.1.17
   (S)-3-hydroxybutanoyl-CoA(4-) <-> crotonoyl-CoA(4-) + H2O  (cytosol)
   Genes: EC2719100_RS14880 or EC2719100_RS23450

70. 2-Methylprop-2-enoyl-CoA (2-Methylbut-2-enoyl-CoA) (ECOAH9), EC 4.2.1.17
   2-methylcrotonoyl-CoA(4-) + H2O <-> (2S,3S)-3-hydroxy-2-methylbutanoyl-CoA(4-)  (cytosol)
   Genes: EC2719100_RS14880 or EC2719100_RS23450

71. 3-hydroxyacyl-CoA dehydrogenase (2-Methylacetoacetyl-CoA) (HACD9), EC 1.1.1.35
   (2S,3S)-3-hydroxy-2-methylbutanoyl-CoA(4-) + NAD+ <-> 2-methylacetoacetyl-CoA(4-) + H+ + NADH  (cytosol)
   Genes: (unknown gene and (EC2719100_RS14880 or EC2719100_RS23450)) or (EC2719100_RS14880 or EC2719100_RS23450)

72. Fatty-Acid- Coenzyme A Ligase (Tetradecanoate) (FACOAL140i), EC 6.2.1.3
   ATP + CoA + tetradecanoate (n-C14:0) -> AMP + Diphosphate + Tetradecanoyl-CoA (n-C14:0CoA)  (cytosol)
   Genes: WP_001295492.1 or EC2719100_RS19075 or EC2719100_RS11925

73. C160 Fatty Acid Activation (FACOAL160i), EC 6.2.1.3
   ATP + CoA + Hexadecanoate (n-C16:0) -> AMP + Palmitoyl-CoA (n-C16:0CoA) + Diphosphate  (cytosol)
   Genes: WP_001295492.1 or EC2719100_RS19075 or EC2719100_RS11925

74. Fatty-Acid- Coenzyme A Ligase (Hexadecenoate) (FACOAL161)
   ATP + CoA + Hexadecenoate (n-C16:1) <-> AMP + Hexadecenoyl-CoA (n-C16:1CoA) + Diphosphate  (cytosol)
   Genes: EC2719100_RS11925 or EC2719100_RS19075 or WP_001295492.1

75. C180 Fatty Acid Activation (FACOAL180i), EC 6.2.1.3
   ATP + CoA + octadecanoate (n-C18:0) -> AMP + Diphosphate + Stearoyl-CoA (n-C18:0CoA)  (cytosol)
   Genes: EC2719100_RS11925 or EC2719100_RS19075 or WP_001295492.1

76. C181 Fatty Acid Activation (FACOAL181i), EC 6.2.1.3
   ATP + CoA + octadecenoate (n-C18:1) -> AMP + Octadecenoyl-CoA (n-C18:1CoA) + Diphosphate  (cytosol)
   Genes: EC2719100_RS11925 or EC2719100_RS19075 or WP_001295492.1

77. fatty-acid--CoA ligase (ANTEISO15) (FACOALAI15), EC 6.2.1.3
   ATP + CoA + Fatty acid (Anteiso-C15:0) <-> fa4coa,Anteiso-C15:0 CoA Anteisopentadecanoyl-CoA + AMP + Diphosphate  (cytosol)
   Genes: EC2719100_RS11925 or WP_001295492.1 or EC2719100_RS19075

78. fatty-acid--CoA ligase (ANTEISO17) (FACOALAI17), EC 6.2.1.3
   ATP + CoA + Fatty acid (Anteiso-C17:0) <-> fa12coa,Anteiso-C17:0 CoA Anteisoheptadecanoyl-CoA + AMP + Diphosphate  (cytosol)
   Genes: EC2719100_RS11925 or WP_001295492.1 or EC2719100_RS19075

79. fatty-acid--CoA ligase (ISO14) (FACOALI14), EC 6.2.1.3
   ATP + CoA + Fatty acid (Iso-C14:0) <-> AMP + fa1coa,Iso-C14:0 CoA Isotetradecanoyl-CoA + Diphosphate  (cytosol)
   Genes: WP_001295492.1 or EC2719100_RS19075 or EC2719100_RS11925

80. fatty-acid--CoA ligase (ISO15) (FACOALI15), EC 6.2.1.3
   ATP + CoA + Fatty acid (Iso-C15:0) <-> AMP + fa3coa,Iso-C15:0 CoA Isopentadecanoyl-CoA + Diphosphate  (cytosol)
   Genes: EC2719100_RS11925 or EC2719100_RS19075 or WP_001295492.1

81. fatty-acid--CoA ligase (ISO16) (FACOALI16), EC 6.2.1.3
   ATP + CoA + Fatty acid (iso-C16:0) <-> AMP + fa6coa,Iso-C16:0 CoA Isohexadecanoyl-CoA + Diphosphate  (cytosol)
   Genes: EC2719100_RS19075 or WP_001295492.1 or EC2719100_RS11925

82. fatty-acid--CoA ligase (ISO17) (FACOALI17), EC 6.2.1.3
   ATP + CoA + Fatty acid (Iso-C17:0) <-> AMP + fa11coa, Iso-C17:0 CoA Isoheptadecanoyl-CoA + Diphosphate  (cytosol)
   Genes: EC2719100_RS19075 or WP_001295492.1 or EC2719100_RS11925

83. 3-hydroxyacyl-CoA dehydrogenase (acetoacetyl-CoA) (HACD1), EC 1.1.1.35
   Acetoacetyl-CoA + H+ + NADH <-> (S)-3-hydroxybutanoyl-CoA(4-) + NAD+  (cytosol)
   Genes: (unknown gene and (EC2719100_RS14880 or EC2719100_RS23450)) or (EC2719100_RS14880 or EC2719100_RS23450)

84. 3-hydroxyacyl-CoA dehydrogenase (3-oxohexanoyl-CoA) (HACD2), EC 1.1.1.35
   3-Oxohexanoyl-CoA + H+ + NADH <-> (S)-3-Hydroxyhexanoyl-CoA + NAD+  (cytosol)
   Genes: ((EC2719100_RS14880 or EC2719100_RS23450) and unknown gene) or (EC2719100_RS14880 or EC2719100_RS23450)

85. 3-hydroxyacyl-CoA dehydrogenase (3-oxooctanoyl-CoA) (HACD3), EC 1.1.1.35
   3-Oxooctanoyl-CoA + H+ + NADH <-> (S)-3-Hydroxyoctanoyl-CoA + NAD+  (cytosol)
   Genes: (unknown gene and (EC2719100_RS14880 or EC2719100_RS23450)) or (EC2719100_RS23450 or EC2719100_RS14880)

86. 3-hydroxyacyl-CoA dehydratase (3-hydroxyoctanoyl-CoA) (ECOAH3), EC 4.2.1.17
   (S)-3-Hydroxyoctanoyl-CoA <-> H2O + trans-Oct-2-enoyl-CoA  (cytosol)
   Genes: EC2719100_RS23450 or EC2719100_RS14880

87. 3-hydroxyacyl-CoA dehydrogenase (3-oxodecanoyl-CoA) (HACD4), EC 1.1.1.35
   3-Oxodecanoyl-CoA + H+ + NADH <-> (S)-3-Hydroxydecanoyl-CoA + NAD+  (cytosol)
   Genes: (unknown gene and (EC2719100_RS14880 or EC2719100_RS23450)) or (EC2719100_RS14880 or EC2719100_RS23450)

88. 3-hydroxyacyl-CoA dehydratase (3-hydroxydecanoyl-CoA) (ECOAH4), EC 4.2.1.17
   (S)-3-Hydroxydecanoyl-CoA <-> trans-Dec-2-enoyl-CoA + H2O  (cytosol)
   Genes: EC2719100_RS14880 or EC2719100_RS23450

89. 3-hydroxyacyl-CoA dehydrogenase (3-oxododecanoyl-CoA) (HACD5), EC 1.1.1.35
   3-Oxododecanoyl-CoA + H+ + NADH <-> (S)-3-Hydroxydodecanoyl-CoA + NAD+  (cytosol)
   Genes: (unknown gene and (EC2719100_RS23450 or EC2719100_RS14880)) or (EC2719100_RS23450 or EC2719100_RS14880)

90. 3-hydroxyacyl-CoA dehydratase (3-hydroxydodecanoyl-CoA) (ECOAH5), EC 4.2.1.17
   (S)-3-Hydroxydodecanoyl-CoA <-> trans-Dodec-2-enoyl-CoA + H2O  (cytosol)
   Genes: EC2719100_RS23450 or EC2719100_RS14880

91. 3-hydroxyacyl-CoA dehydrogenase (3-oxotetradecanoyl-CoA) (HACD6), EC 1.1.1.35
   3-Oxotetradecanoyl-CoA + H+ + NADH <-> (S)-3-Hydroxytetradecanoyl-CoA + NAD+  (cytosol)
   Genes: ((EC2719100_RS14880 or EC2719100_RS23450) and unknown gene) or (EC2719100_RS14880 or EC2719100_RS23450)

92. 3-hydroxyacyl-CoA dehydratase (3-hydroxytetradecanoyl-CoA) (ECOAH6), EC 4.2.1.17
   (S)-3-Hydroxytetradecanoyl-CoA <-> H2O + trans-Tetradec-2-enoyl-CoA  (cytosol)
   Genes: EC2719100_RS14880 or EC2719100_RS23450

93. 3-hydroxyacyl-CoA dehydrogenase (3-oxohexadecanoyl-CoA) (HACD7), EC 1.1.1.35
   3-oxopalmitoyl-CoA(4-) + H+ + NADH <-> (S)-3-Hydroxyhexadecanoyl-CoA + NAD+  (cytosol)
   Genes: (unknown gene and (EC2719100_RS23450 or EC2719100_RS14880)) or (EC2719100_RS23450 or EC2719100_RS14880)

94. 3-hydroxyacyl-CoA dehydratase (3-hydroxyhexadecanoyl-CoA) (ECOAH7), EC 4.2.1.17
   (S)-3-Hydroxyhexadecanoyl-CoA <-> H2O + trans-Hexadec-2-enoyl-CoA  (cytosol)
   Genes: EC2719100_RS23450 or EC2719100_RS14880

95. 3-hydroxyadipyl-CoA dehydrogenase (NADH) (HADPCOADH3), EC 1.1.1.35
   (3S)-3-Hydroxyadipyl-CoA + NAD+ -> H+ + NADH + 3-Oxoadipyl-CoA  (cytosol)
   Genes: ((EC2719100_RS14880 or EC2719100_RS23450) and unknown gene) or (EC2719100_RS14880 or EC2719100_RS23450)

96. beta-ketoacyl-ACP synthase (KAS14), EC 2.3.1.41
   Acetyl-ACP + H+ + Malonyl-[acyl-carrier protein] -> acyl carrier protein + Acetoacetyl-ACP + CO2  (cytosol)
   Genes: (EC2719100_RS07885 and EC2719100_RS07905) or EC2719100_RS14795

97. 3-oxoacyl-[acyl-carrier-protein] reductase (n-C4:0) (3OAR40), EC 1.1.1.100
   Acetoacetyl-ACP + H+ + NADPH <-> (3R)-3-Hydroxyacyl-[acyl-carrier protein] + NADP+  (cytosol)
   Genes: EC2719100_RS01480 or EC2719100_RS26235 or EC2719100_RS07895

98. 3-hydroxyacyl-[acyl-carrier-protein] dehydratase (n-C4:0) (3HAD40), EC 4.2.1.59
   (3R)-3-Hydroxyacyl-[acyl-carrier protein] -> But-2-enoyl-[acyl-carrier protein] + H2O  (cytosol)

99. enoyl-[acyl-carrier-protein] reductase (NADH) (n-C4:0) (EAR40x), EC 1.3.1.9
   But-2-enoyl-[acyl-carrier protein] + H+ + NADH -> Butyryl-ACP (n-C4:0ACP) + NAD+  (cytosol)
   Genes: EC2719100_RS09350

100. 3-oxoacyl-[acyl-carrier-protein] synthase (n-C6:0) (3OAS60), EC 2.3.1.41
   Butyryl-ACP (n-C4:0ACP) + H+ + Malonyl-[acyl-carrier protein] -> 3-Oxohexanoyl-[acyl-carrier protein] + acyl carrier protein + CO2  (cytosol)
   Genes: (EC2719100_RS07905 and EC2719100_RS07885) or EC2719100_RS14795

101. 3-oxoacyl-[acyl-carrier-protein] reductase (n-C6:0) (3OAR60), EC 1.1.1.100
   3-Oxohexanoyl-[acyl-carrier protein] + H+ + NADPH <-> (R)-3-Hydroxyhexanoyl-[acyl-carrier protein] + NADP+  (cytosol)
   Genes: EC2719100_RS01480 or EC2719100_RS26235 or EC2719100_RS07895

102. 3-hydroxyacyl-[acyl-carrier-protein] dehydratase (n-C6:0) (3HAD60), EC 4.2.1.59
   (R)-3-Hydroxyhexanoyl-[acyl-carrier protein] -> H2O + trans-Hex-2-enoyl-[acyl-carrier protein]  (cytosol)

103. enoyl-[acyl-carrier-protein] reductase (NADH) (n-C6:0) (EAR60x), EC 1.3.1.9
   H+ + NADH + trans-Hex-2-enoyl-[acyl-carrier protein] -> Hexanoyl-ACP (n-C6:0ACP) + NAD+  (cytosol)
   Genes: EC2719100_RS09350

104. 3-oxoacyl-[acyl-carrier-protein] synthase (n-C8:0) (3OAS80), EC 2.3.1.41
   H+ + Hexanoyl-ACP (n-C6:0ACP) + Malonyl-[acyl-carrier protein] -> 3-Oxooctanoyl-[acyl-carrier protein] + acyl carrier protein + CO2  (cytosol)
   Genes: (EC2719100_RS07905 and EC2719100_RS07885) or EC2719100_RS14795

105. 3-oxoacyl-[acyl-carrier-protein] reductase (n-C8:0) (3OAR80), EC 1.1.1.100
   3-Oxooctanoyl-[acyl-carrier protein] + H+ + NADPH <-> (R)-3-Hydroxyoctanoyl-[acyl-carrier protein] + NADP+  (cytosol)
   Genes: EC2719100_RS01480 or EC2719100_RS26235 or EC2719100_RS07895

106. 3-hydroxyacyl-[acyl-carrier-protein] dehydratase (n-C8:0) (3HAD80), EC 4.2.1.59
   (R)-3-Hydroxyoctanoyl-[acyl-carrier protein] -> H2O + trans-Oct-2-enoyl-[acyl-carrier protein]  (cytosol)

107. enoyl-[acyl-carrier-protein] reductase (NADH) (n-C8:0) (EAR80x), EC 1.3.1.9
   H+ + NADH + trans-Oct-2-enoyl-[acyl-carrier protein] -> NAD+ + Octanoyl-ACP (n-C8:0ACP)  (cytosol)
   Genes: EC2719100_RS09350

108. 3-oxoacyl-[acyl-carrier-protein] synthase (n-C10:0) (3OAS100), EC 2.3.1.41
   H+ + Malonyl-[acyl-carrier protein] + Octanoyl-ACP (n-C8:0ACP) -> 3-Oxodecanoyl-[acyl-carrier protein] + acyl carrier protein + CO2  (cytosol)
   Genes: (EC2719100_RS07905 and EC2719100_RS07885) or EC2719100_RS14795

109. 3-oxoacyl-[acyl-carrier-protein] reductase (n-C10:0) (3OAR100), EC 1.1.1.100
   3-Oxodecanoyl-[acyl-carrier protein] + H+ + NADPH <-> (R)-3-Hydroxydecanoyl-[acyl-carrier protein] + NADP+  (cytosol)
   Genes: EC2719100_RS26235 or EC2719100_RS07895 or EC2719100_RS01480

110. 3-hydroxyacyl-[acyl-carrier-protein] dehydratase (n-C10:0) (3HAD100), EC 4.2.1.59
   (R)-3-Hydroxydecanoyl-[acyl-carrier protein] -> H2O + trans-Dec-2-enoyl-[acyl-carrier protein]  (cytosol)

111. enoyl-[acyl-carrier-protein] reductase (NADH) (n-C10:0) (EAR100x), EC 1.3.1.9
   H+ + NADH + trans-Dec-2-enoyl-[acyl-carrier protein] -> Decanoyl-ACP (n-C10:0ACP) + NAD+  (cytosol)
   Genes: EC2719100_RS09350

112. 3-oxoacyl-[acyl-carrier-protein] synthase (n-C12:0) (3OAS120), EC 2.3.1.41
   Decanoyl-ACP (n-C10:0ACP) + H+ + Malonyl-[acyl-carrier protein] -> 3-Oxododecanoyl-[acyl-carrier protein] + acyl carrier protein + CO2  (cytosol)
   Genes: (EC2719100_RS07905 and EC2719100_RS07885) or EC2719100_RS14795

113. 3-oxoacyl-[acyl-carrier-protein] reductase (n-C12:0) (3OAR120), EC 1.1.1.100
   3-Oxododecanoyl-[acyl-carrier protein] + H+ + NADPH <-> (R)-3-Hydroxydodecanoyl-[acyl-carrier protein] + NADP+  (cytosol)
   Genes: EC2719100_RS26235 or EC2719100_RS07895 or EC2719100_RS01480

114. 3-hydroxyacyl-[acyl-carrier-protein] dehydratase (n-C12:0) (3HAD120), EC 4.2.1.59
   (R)-3-Hydroxydodecanoyl-[acyl-carrier protein] -> H2O + trans-Dodec-2-enoyl-[acyl-carrier protein]  (cytosol)

115. enoyl-[acyl-carrier-protein] reductase (NADH) (n-C12:0) (EAR120x), EC 1.3.1.9
   H+ + NADH + trans-Dodec-2-enoyl-[acyl-carrier protein] -> Dodecanoyl-ACP (n-C12:0ACP) + NAD+  (cytosol)
   Genes: EC2719100_RS09350

116. 3-oxoacyl-[acyl-carrier-protein] synthase (n-C14:0) (3OAS140), EC 2.3.1.41
   Dodecanoyl-ACP (n-C12:0ACP) + H+ + Malonyl-[acyl-carrier protein] -> 3-Oxotetradecanoyl-[acyl-carrier protein] + acyl carrier protein + CO2  (cytosol)
   Genes: (EC2719100_RS07885 and EC2719100_RS07905) or EC2719100_RS14795

117. 3-oxoacyl-[acyl-carrier-protein] reductase (n-C14:0) (3OAR140), EC 1.1.1.100
   3-Oxotetradecanoyl-[acyl-carrier protein] + H+ + NADPH <-> (R)-3-Hydroxytetradecanoyl-[acyl-carrier protein] + NADP+  (cytosol)
   Genes: EC2719100_RS01480 or EC2719100_RS26235 or EC2719100_RS07895

118. 3-hydroxyacyl-[acyl-carrier-protein] dehydratase (n-C14:0) (3HAD140), EC 4.2.1.59
   (R)-3-Hydroxytetradecanoyl-[acyl-carrier protein] -> H2O + trans-Tetradec-2-enoyl-[acyl-carrier protein]  (cytosol)

119. enoyl-[acyl-carrier-protein] reductase (NADH) (n-C14:0) (EAR140x), EC 1.3.1.9
   H+ + NADH + trans-Tetradec-2-enoyl-[acyl-carrier protein] -> Myristoyl-ACP (n-C14:0ACP) + NAD+  (cytosol)
   Genes: EC2719100_RS09350

120. 3-oxoacyl-[acyl-carrier-protein] synthase (n-C16:0) (3OAS160), EC 2.3.1.41
   H+ + Malonyl-[acyl-carrier protein] + Myristoyl-ACP (n-C14:0ACP) -> 3-Oxohexadecanoyl-[acyl-carrier protein] + acyl carrier protein + CO2  (cytosol)
   Genes: (EC2719100_RS07905 and EC2719100_RS07885) or EC2719100_RS14795

121. 3-oxoacyl-[acyl-carrier-protein] reductase (n-C16:0) (3OAR160), EC 1.1.1.100
   3-Oxohexadecanoyl-[acyl-carrier protein] + H+ + NADPH <-> R-3-hydroxypalmitoyl-[acyl-carrier protein] + NADP+  (cytosol)
   Genes: EC2719100_RS07895 or EC2719100_RS26235 or EC2719100_RS01480

122. 3-hydroxyacyl-[acyl-carrier-protein] dehydratase (n-C16:0) (3HAD160), EC 4.2.1.59
   R-3-hydroxypalmitoyl-[acyl-carrier protein] -> H2O + trans-Hexadec-2-enoyl-[acyl-carrier protein]  (cytosol)

123. enoyl-[acyl-carrier-protein] reductase (NADH) (n-C16:0) (EAR160x), EC 1.3.1.9
   H+ + NADH + trans-Hexadec-2-enoyl-[acyl-carrier protein] -> NAD+ + Palmitoyl-ACP (n-C16:0ACP)  (cytosol)
   Genes: EC2719100_RS09350

124. 3-oxoacyl-[acyl-carrier-protein] synthase (n-C18:0) (3OAS180), EC 2.3.1.41
   H+ + Malonyl-[acyl-carrier protein] + Palmitoyl-ACP (n-C16:0ACP) -> 3-Oxooctadecanoyl-[acyl-carrier protein] + acyl carrier protein + CO2  (cytosol)
   Genes: EC2719100_RS07905 and EC2719100_RS07885

125. 3-oxoacyl-[acyl-carrier-protein] reductase (n-C18:0) (3OAR180), EC 1.1.1.100
   3-Oxooctadecanoyl-[acyl-carrier protein] + H+ + NADPH <-> (R)-3-Hydroxyoctadecanoyl-[acyl-carrier protein] + NADP+  (cytosol)
   Genes: EC2719100_RS01480 or EC2719100_RS07895 or EC2719100_RS26235

126. 3-hydroxyacyl-[acyl-carrier-protein] dehydratase (n-C18:0) (3HAD180), EC 4.2.1.59
   (R)-3-Hydroxyoctadecanoyl-[acyl-carrier protein] -> H2O + trans-octadec-2-enoyl-[acyl-carrier protein]  (cytosol)

127. enoyl-[acyl-carrier-protein] reductase (NADH) (n-C18:0) (EAR180x), EC 1.3.1.9
   H+ + NADH + trans-octadec-2-enoyl-[acyl-carrier protein] -> NAD+ + Octadecanoyl-ACP (n-C18:0ACP)  (cytosol)
   Genes: EC2719100_RS09350

128. Palmitoyl Coenzyme A Hydrolase (RE0578C)
   docosanoylcoa + H2O <-> CoA + Behenic acid + H+  (cytosol)
   Genes: WP_000419044.1 or EC2719100_RS13850 or EC2719100_RS03675

129. Palmitoyl Coenzyme A Hydrolase (RE0579C), EC 3.1.2.2
   H2O + tetracosanoyl-CoA (n-C24:0CoA) <-> CoA + H+ + lignocerate  (cytosol)
   Genes: WP_000419044.1 or EC2719100_RS03675 or EC2719100_RS13850

130. RE3237 (RE3237C)
   H2O + nervonyl coenzyme A <-> CoA + H+ + nervonate  (cytosol)
   Genes: WP_000419044.1 or EC2719100_RS03675 or EC2719100_RS13850

131. RE3238 (RE3238C)
   11-cis-eicosenoyl-CoA + H2O <-> Eicosenoic acid + CoA + H+  (cytosol)
   Genes: EC2719100_RS13850 or EC2719100_RS03675 or WP_000419044.1

132. RE3239 (RE3239C)
   cis-13-docosenoyl-CoA + H2O <-> CoA + docosenoic acid (C22:1) + H+  (cytosol)
   Genes: EC2719100_RS13850 or EC2719100_RS03675 or WP_000419044.1

Genes: EC2719100_RS26235, EC2719100_RS07895, EC2719100_RS01480, EC2719100_RS07905, EC2719100_RS07885, EC2719100_RS14795, EC2719100_RS09350, EC2719100_RS14880, EC2719100_RS23450, EC2719100_RS26225, WP_001295492.1, EC2719100_RS19075, EC2719100_RS11925, WP_000419044.1, EC2719100_RS13850, EC2719100_RS03675